Biosynthesis of amino acids - Planctomicrobium mucosum
KEGG pathway pmus01230
Organism: Planctomicrobium mucosum (Prokaryotes > Bacteria > Planctomycetota > Planctomicrobium)
Derived from the reference map by orthology, which does not show that the pathway is active here.
Only part of this genome's gene assignments is listed here.
Class: Pathway map

Reactions
L-Threonine => 2-Oxobutanoate. L-Threonine <=> 2-Oxobutanoate + Ammonia (R00996, EC 4.3.1.19). Catalysed by threonine dehydratase: ilvA (SH668x_002446).
L-Serine => Pyruvate. L-Serine <=> Pyruvate + Ammonia (R00220, EC 4.3.1.19). Catalysed by threonine dehydratase: ilvA.
